One subsystem of Lactobacillus casei strain BM-LC14617 (Tjmoutinho/Lactobacillus), a genome-scale metabolic model of Lacticaseibacillus casei: 7 reactions and 10 genes.
The model file names no subsystems; reactions are grouped by the subsystem or pathway that their identifiers have in BiGG, VMH, KEGG or MetaCyc, so a group may be only a fragment of its pathway.

1. D-sorbitol-6-phosphate:NAD 2-oxidoreductase, EC 1.1.1.140
   NAD + Sorbitol 6-phosphate ⇌ NADH + H+ + D-fructose-6-phosphate  (cytosol)
   Genes: 1582__SBML_DOT1SBML_DOT__peg_._1446 or 1582__SBML_DOT1SBML_DOT__peg_._1446

2. ATP:6-deoxy-L-galactose 1-phosphotransferase, EC 2.7.1.52
   ATP + L-Fucose ⇌ ADP + H+ + L-Fucose 1-phosphate  (cytosol)
   Genes: 1582__SBML_DOT1SBML_DOT__peg_._2812

3. ATP:D-fructose 1-phosphotransferase, EC 2.7.1.3
   ATP + D-Fructose ⇌ ADP + H+ + D-fructose-1-phosphate  (cytosol)
   Genes: 1582__SBML_DOT1SBML_DOT__peg_._6

4. ATP:D-fructose-1-phosphate 6-phosphotransferase, EC 2.7.1.56
   ATP + D-fructose-1-phosphate ⇌ ADP + H+ + D-fructose-1,6-bisphosphate  (cytosol)
   Genes: ((1582__SBML_DOT1SBML_DOT__peg_._1431 or 1582__SBML_DOT1SBML_DOT__peg_._2446 or 1582__SBML_DOT1SBML_DOT__peg_._637) and 1582__SBML_DOT1SBML_DOT__peg_._2812) or 1582__SBML_DOT1SBML_DOT__peg_._2434

5. D-Fructose 1-phosphate D-glyceraldehyde-3-phosphate-lyase, EC 4.1.2.13
   D-fructose-1-phosphate ⇌ Glycerone-phosphate + D-Glyceraldehyde  (cytosol)
   Genes: 1582__SBML_DOT1SBML_DOT__peg_._1649

6. L-Rhamnulose-1-phosphate lactaldehyde-lyase, EC 4.1.2.19
   L-Rhamnulose 1-phosphate ⇌ Glycerone-phosphate + L-Lactaldehyde  (cytosol)
   Genes: 1582__SBML_DOT1SBML_DOT__peg_._1184

7. D-Mannose 6-phosphate 1,6-phosphomutase, EC 5.4.2.8
   D-mannose-6-phosphate ⇌ D-Mannose1-phosphate  (cytosol)
   Genes: 1582__SBML_DOT1SBML_DOT__peg_._545

Subsystem: Fructose and mannose metabolism